AGORA2 Escherichia coli DEC3E: Nucleotide salvage pathway
Organism: Escherichia coli DEC3E
4 reactions and 6 genes.

1. Adenine Phosphoribosyltransferase (ADPT), EC 2.4.2.7, 2.4.2.8
   Adenine + 5-Phospho-alpha-D-ribose 1-diphosphate → AMP + Diphosphate  (cytosol)
   Genes: BC54_RS22150 or WP_001301904.1
   Rhea 16612; KEGG R00190; MetaNetX MNXR95482

2. Guanine Phosphoribosyltransferase (GUAPRT), EC 2.4.2.22, 2.4.2.7, 2.4.2.8
   Guanine + 5-Phospho-alpha-D-ribose 1-diphosphate → GMP + Diphosphate  (cytosol)
   Genes: BC54_RS23980 or BC54_RS23290
   Rhea 25427; KEGG R01229; MetaNetX MNXR100409

3. Hypoxanthine Phosphoribosyltransferase (Hypoxanthine) (HXPRT), EC 2.4.2.8
   Hypoxanthine + 5-Phospho-alpha-D-ribose 1-diphosphate → IMP + Diphosphate  (cytosol)
   Genes: BC54_RS23980
   Rhea 17976; KEGG R01132; MetaNetX MNXR100752

4. uracil phosphoribosyltransferase (UPPRT), EC 2.4.2.9
   5-Phospho-alpha-D-ribose 1-diphosphate + uracil → Diphosphate + UMP  (cytosol)
   Genes: (BC54_RS09520 or WP_001295473.1) and unknown gene
   KEGG R00966; MetaNetX MNXR105142